Sulfur metabolism in Escherichia coli S17
Subsystem of AGORA2 Escherichia coli S17, a genome-scale metabolic model of Escherichia coli S17, version 2.01. It holds 7 reactions and 9 genes.

reaction | equation | compartment | EC | gene rule | PMID
SADT2: Sulfate adenyltransferase | ATP + GTP + H2O + sulfate -> 5-adenylyl sulfate(2-) + GDP + phosphate + Diphosphate | cytosol | 2.7.7.4 | C201_RS09380 and C201_RS09375 | -
TAUDO: Taurine dioxygenase | 2-Oxoglutarate + O2 + Taurine -> Aminoacetaldehyde + CO2 + H+ + Sulfite + Succinate | cytosol | 1.14.11.17 | C201_RS20240 | -
SULRi: sulfite reductase (NADPH2) | 5 H+ + 3 NADPH + Sulfite -> 3 H2O + Hydrogen sulfide + 3 NADP+ | cytosol | 1.8.1.2 | 1227813.3.2570_14.peg or 1227813.3.2571_15.peg | -
THSFST: Thiosulfate Sulfurtransferase | hydrogen cyanide + thiosulfate(2-) <-> H+ + Sulfite + thiocyanate | cytosol | 2.8.1.1 | C201_RS06130 | -
TFMO2: FMN-dependent monooxygenase taurine | Reduced FMN + O2 + Taurine -> Aminoacetaldehyde + FMN + H2O + H+ + Sulfite | cytosol | - | C201_RS17780 | -
PAAMOR: AMP,sulfite:thioredoxin-disulfide oxidoreductase(adenosine-5-phosphosulfate-forming) | H2O + Phosphoadenosine phosphosulfate + Reduced thioredoxin -> AMP + 2 H+ + phosphate + Sulfite + Oxidized thioredoxin | cytosol | 1.8.4.10 | C201_RS09325 and unknown gene | -
TRDRr: Thioredoxin reductase (EC 1.8.1.9) | H+ + NADPH + Oxidized thioredoxin <-> NADP+ + Reduced thioredoxin | cytosol | 1.8.1.9 | C201_RS18020 | -